Mus musculus (SchroederLabWSU/ecMMU1868-TPS): Arachidonic acid metabolism
Organism: Mus musculus
217 reactions and 53 genes.

- 5(S)-Hydroperoxyeicosatetraenoic Acid + 2 Reduced Glutathione → 5-Hydroxyeicosatetraenoate + Glutathione Disulfide (Oxidized Glutathione) + H2O in the cytoplasm. Glutathione Peroxidase, encoded by Gpx7.
- 2 5-Hydroxyeicosatetraenoate + Oxygen → 2 5,15-Dihydroxyeicosatetraenoic Acid in the cytoplasm. Arachidonate 5-Lipoxygenase, no gene assigned.
- 5-Hydroxyeicosatetraenoate + NADP+ → 5-Oxo-(6E,8Z,11Z,14Z)-Eicosatetraenoic Acid + H+ + NADPH in the cytoplasm. Carbonyl Reductase (NADPH), encoded by Cbr3.
- 2 5-Oxo-(6E,8Z,11Z,14Z)-Eicosatetraenoic Acid + Oxygen → 2 5-Oxo-6-Trans-Leukotriene B4 in the cytoplasm. HMR 0979, no gene assigned.
- 2 5-Oxo-6-Trans-Leukotriene B4 → 2 5-Oxo-(6E,8Z,11Z,14Z)-Eicosatetraenoic Acid + Oxygen in the cytoplasm. HMR 0979 (reversible), no gene assigned.
- 5-Oxo-(6E,8Z,11Z,14Z)-Eicosatetraenoic Acid + H+ + NADPH → 5,12-Dihydroxy-6,8,10,14-Eicosatetraenoic Acid + NADP+ in the cytoplasm. Carbonyl Reductase (NADPH) (reversible), encoded by Dhrs4.
- 5,12-Dihydroxy-6,8,10,14-Eicosatetraenoic Acid + NADP+ → 5-Oxo-(6E,8Z,11Z,14Z)-Eicosatetraenoic Acid + H+ + NADPH in the cytoplasm. Carbonyl Reductase (NADPH), encoded by Dhrs4.
- 5-Oxo-(6E,8Z,11Z,14Z)-Eicosatetraenoic Acid + H+ + NADPH → 5,12-Dihydroxy-6,8,10,14-Eicosatetraenoic Acid + NADP+ in the cytoplasm. Carbonyl Reductase (NADPH) (reversible), encoded by Cbr1.
- 5,12-Dihydroxy-6,8,10,14-Eicosatetraenoic Acid + NADP+ → 5-Oxo-(6E,8Z,11Z,14Z)-Eicosatetraenoic Acid + H+ + NADPH in the cytoplasm. Carbonyl Reductase (NADPH), encoded by Cbr1.
- 5-Oxo-(6E,8Z,11Z,14Z)-Eicosatetraenoic Acid + H+ + NADPH → 5,12-Dihydroxy-6,8,10,14-Eicosatetraenoic Acid + NADP+ in the cytoplasm. Carbonyl Reductase (NADPH) (reversible), encoded by Cbr3.
- 5,12-Dihydroxy-6,8,10,14-Eicosatetraenoic Acid + NADP+ → 5-Oxo-(6E,8Z,11Z,14Z)-Eicosatetraenoic Acid + H+ + NADPH in the cytoplasm. Carbonyl Reductase (NADPH), encoded by Cbr3.
- 5-Oxo-(6E,8Z,11Z,14Z)-Eicosatetraenoic Acid + H+ + NADPH → 5-Hydroxyeicosatetraenoate + NADP+ in the cytoplasm. Carbonyl Reductase (NADPH) (reversible), encoded by Cbr3.
- 5-Hydroxyeicosatetraenoate + NADP+ → 5-Oxo-(6E,8Z,11Z,14Z)-Eicosatetraenoic Acid + H+ + NADPH in the cytoplasm. Carbonyl Reductase (NADPH), encoded by Cbr1.
- 5-Oxo-(6E,8Z,11Z,14Z)-Eicosatetraenoic Acid + H+ + NADPH → 5-Hydroxyeicosatetraenoate + NADP+ in the cytoplasm. Carbonyl Reductase (NADPH) (reversible), encoded by Cbr1.
- 2 5-Hydroxyeicosatetraenoate + Oxygen → 2 Leukotriene B4 in the cytoplasm. Arachidonate 12-Lipoxygenase, encoded by Alox12.
- Leukotriene B4 + NADP+ → 5-Oxo-12(S)-Hydroxy-Eicosa-6E,8Z,10E,14Z-Tetraenoate + H+ + NADPH in the cytoplasm. Carbonyl Reductase (NADPH), encoded by Cbr3.
- 5-Oxo-12(S)-Hydroxy-Eicosa-6E,8Z,10E,14Z-Tetraenoate + H+ + NADPH → Leukotriene B4 + NADP+ in the cytoplasm. Carbonyl Reductase (NADPH) (reversible), encoded by Cbr3.
- Leukotriene B4 + NADP+ → 5-Oxo-12(S)-Hydroxy-Eicosa-6E,8Z,10E,14Z-Tetraenoate + H+ + NADPH in the cytoplasm. Carbonyl Reductase (NADPH), encoded by Cbr1.
- 5-Oxo-12(S)-Hydroxy-Eicosa-6E,8Z,10E,14Z-Tetraenoate + H+ + NADPH → Leukotriene B4 + NADP+ in the cytoplasm. Carbonyl Reductase (NADPH) (reversible), encoded by Cbr1.
- 2 5-Oxo-(6E,8Z,11Z,14Z)-Eicosatetraenoic Acid + Oxygen → 2 5-Oxo-12(S)-Hydroxy-Eicosa-6E,8Z,10E,14Z-Tetraenoate in the cytoplasm. Arachidonate 12-Lipoxygenase, encoded by Alox12.
- 5,12-Dihydroxy-6,8,10,14-Eicosatetraenoic Acid + 2 H+ + 2 NADPH + 2 Oxygen → 5,12,20-Trihete + 2 H2O + 2 NADP+ in the cytoplasm. Leukotriene-B4 20-Monooxygenase, encoded by Cyp4f40.
- 5,12-Dihydroxy-6,8,10,14-Eicosatetraenoic Acid + 2 H+ + 2 NADPH + 2 Oxygen → 5,12,20-Trihete + 2 H2O + 2 NADP+ in the cytoplasm. Leukotriene-B4 20-Monooxygenase, encoded by Cyp4f39.
- 5,12-Dihydroxy-6,8,10,14-Eicosatetraenoic Acid + 2 H+ + 2 NADPH + 2 Oxygen → 5,12,20-Trihete + 2 H2O + 2 NADP+ in the cytoplasm. Leukotriene-B4 20-Monooxygenase, encoded by Cyp4f18.
- 5,12-Dihydroxy-6,8,10,14-Eicosatetraenoic Acid + 2 H+ + 2 NADPH + 2 Oxygen → 5,12,20-Trihete + 2 H2O + 2 NADP+ in the cytoplasm. Leukotriene-B4 20-Monooxygenase, encoded by Cyp4f15.
- 5,12-Dihydroxy-6,8,10,14-Eicosatetraenoic Acid + 2 H+ + 2 NADPH + 2 Oxygen → 5,12,20-Trihete + 2 H2O + 2 NADP+ in the cytoplasm. Leukotriene-B4 20-Monooxygenase, encoded by Cyp4f13.
- 5(S)-Hydroperoxyeicosatetraenoic Acid + 2 Reduced Glutathione → 5-Hydroxyeicosatetraenoate + Glutathione Disulfide (Oxidized Glutathione) + H2O in the cytoplasm. Glutathione Peroxidase, encoded by Prdx6.
- 5(S)-Hydroperoxyeicosatetraenoic Acid + 2 Reduced Glutathione → 5-Hydroxyeicosatetraenoate + Glutathione Disulfide (Oxidized Glutathione) + H2O in the cytoplasm. Glutathione Peroxidase, encoded by Gpx8.
- 5(S)-Hydroperoxyeicosatetraenoic Acid + 2 Reduced Glutathione → 5-Hydroxyeicosatetraenoate + Glutathione Disulfide (Oxidized Glutathione) + H2O in the cytoplasm. Glutathione Peroxidase, encoded by Gpx4.
- 5(S)-Hydroperoxyeicosatetraenoic Acid + 2 Reduced Glutathione → 5-Hydroxyeicosatetraenoate + Glutathione Disulfide (Oxidized Glutathione) + H2O in the cytoplasm. Glutathione Peroxidase, encoded by Gpx2.
- 5(S)-Hydroperoxyeicosatetraenoic Acid + 2 Reduced Glutathione → 5-Hydroxyeicosatetraenoate + Glutathione Disulfide (Oxidized Glutathione) + H2O in the cytoplasm. Glutathione Peroxidase, encoded by Gpx6.
- 5(S)-Hydroperoxyeicosatetraenoic Acid + 2 Reduced Glutathione → 5-Hydroxyeicosatetraenoate + Glutathione Disulfide (Oxidized Glutathione) + H2O in the cytoplasm. Glutathione Peroxidase, encoded by Gpx3.
- 5(S)-Hydroperoxyeicosatetraenoic Acid + 2 Reduced Glutathione → 5-Hydroxyeicosatetraenoate + Glutathione Disulfide (Oxidized Glutathione) + H2O in the cytoplasm. Glutathione Peroxidase, encoded by Gpx5.
- 5(S)-Hydroperoxyeicosatetraenoic Acid + 2 Reduced Glutathione → 5-Hydroxyeicosatetraenoate + Glutathione Disulfide (Oxidized Glutathione) + H2O in the cytoplasm. Glutathione Peroxidase, encoded by Gpx1.
- 5(S)-Hydroperoxyeicosatetraenoic Acid + 2 Reduced Glutathione → 5-Hydroxyeicosatetraenoate + Glutathione Disulfide (Oxidized Glutathione) + H2O in the mitochondrion. Glutathione Peroxidase, encoded by Gpx7.
- 5-Hydroxyeicosatetraenoate + NADP+ → 5-Oxo-(6E,8Z,11Z,14Z)-Eicosatetraenoic Acid + H+ + NADPH in the mitochondrion. Carbonyl Reductase (NADPH), encoded by Dhrs4.
- 5-Oxo-(6E,8Z,11Z,14Z)-Eicosatetraenoic Acid + H+ + NADPH → 5-Hydroxyeicosatetraenoate + NADP+ in the mitochondrion. Carbonyl Reductase (NADPH) (reversible), encoded by Dhrs4.
- 2 5-Hydroxyeicosatetraenoate + Oxygen → 2 Leukotriene B4 in the mitochondrion. Arachidonate 12-Lipoxygenase, no gene assigned.
- Leukotriene B4 + NADP+ → 5-Oxo-12(S)-Hydroxy-Eicosa-6E,8Z,10E,14Z-Tetraenoate + H+ + NADPH in the mitochondrion. Carbonyl Reductase (NADPH), encoded by Dhrs4.
- 5-Oxo-12(S)-Hydroxy-Eicosa-6E,8Z,10E,14Z-Tetraenoate + H+ + NADPH → Leukotriene B4 + NADP+ in the mitochondrion. Carbonyl Reductase (NADPH) (reversible), encoded by Dhrs4.
- 2 5-Oxo-(6E,8Z,11Z,14Z)-Eicosatetraenoic Acid + Oxygen → 2 5-Oxo-12(S)-Hydroxy-Eicosa-6E,8Z,10E,14Z-Tetraenoate in the mitochondrion. Arachidonate 12-Lipoxygenase, no gene assigned.
- 5(S)-Hydroperoxyeicosatetraenoic Acid + 2 Reduced Glutathione → 5-Hydroxyeicosatetraenoate + Glutathione Disulfide (Oxidized Glutathione) + H2O in the mitochondrion. Glutathione Peroxidase, encoded by Prdx6.
- 5(S)-Hydroperoxyeicosatetraenoic Acid + 2 Reduced Glutathione → 5-Hydroxyeicosatetraenoate + Glutathione Disulfide (Oxidized Glutathione) + H2O in the mitochondrion. Glutathione Peroxidase, encoded by Gpx8.
- 5(S)-Hydroperoxyeicosatetraenoic Acid + 2 Reduced Glutathione → 5-Hydroxyeicosatetraenoate + Glutathione Disulfide (Oxidized Glutathione) + H2O in the mitochondrion. Glutathione Peroxidase, encoded by Gpx4.
- 5(S)-Hydroperoxyeicosatetraenoic Acid + 2 Reduced Glutathione → 5-Hydroxyeicosatetraenoate + Glutathione Disulfide (Oxidized Glutathione) + H2O in the mitochondrion. Glutathione Peroxidase, encoded by Gpx2.
- 5(S)-Hydroperoxyeicosatetraenoic Acid + 2 Reduced Glutathione → 5-Hydroxyeicosatetraenoate + Glutathione Disulfide (Oxidized Glutathione) + H2O in the mitochondrion. Glutathione Peroxidase, encoded by Gpx6.
- 5(S)-Hydroperoxyeicosatetraenoic Acid + 2 Reduced Glutathione → 5-Hydroxyeicosatetraenoate + Glutathione Disulfide (Oxidized Glutathione) + H2O in the mitochondrion. Glutathione Peroxidase, encoded by Gpx3.
- 5(S)-Hydroperoxyeicosatetraenoic Acid + 2 Reduced Glutathione → 5-Hydroxyeicosatetraenoate + Glutathione Disulfide (Oxidized Glutathione) + H2O in the mitochondrion. Glutathione Peroxidase, encoded by Gpx5.
- 5(S)-Hydroperoxyeicosatetraenoic Acid + 2 Reduced Glutathione → 5-Hydroxyeicosatetraenoate + Glutathione Disulfide (Oxidized Glutathione) + H2O in the mitochondrion. Glutathione Peroxidase, encoded by Gpx1.
- Arachidonate + Oxygen → 15S-Hydroperoxyeicosatetraenoate in the nucleus. Arachidonate 15-Lipoxygenase, encoded by Alox15.
- Arachidonate + Oxygen → 15S-Hydroperoxyeicosatetraenoate in the nucleus. Arachidonate 15-Lipoxygenase, encoded by Alox8.
- Arachidonate + Oxygen → 15S-Hydroperoxyeicosatetraenoate in the endoplasmic_reticulum. Arachidonate 15-Lipoxygenase, encoded by Alox15.
- Arachidonate + Oxygen → 15S-Hydroperoxyeicosatetraenoate in the endoplasmic_reticulum. Arachidonate 15-Lipoxygenase, encoded by Alox8.
- Arachidonate + Oxygen → 15S-Hydroperoxyeicosatetraenoate in the peroxisome. Arachidonate 15-Lipoxygenase, encoded by Alox15.
- Arachidonate + Oxygen → 15S-Hydroperoxyeicosatetraenoate in the peroxisome. Arachidonate 15-Lipoxygenase, encoded by Alox8.
- Arachidonate + Oxygen → 12-Hydroperoxyeicosa-5,8,10,14-tetraenoate in the extracellular. Arachidonate:Oxygen 12-Oxidoreductase, encoded by Alox12.
- 12-Hydroperoxyeicosa-5,8,10,14-tetraenoate → (5Z,9E,14Z)-(8Xi,11R,12S)-11,12-Epoxy-8-Hydroxyicosa-5,9,14-Trienoate in the extracellular. Glutathione Peroxidase, encoded by Gpx5.
- (5Z,9E,14Z)-(8Xi,11R,12S)-11,12-Epoxy-8-Hydroxyicosa-5,9,14-Trienoate → 12-Hydroperoxyeicosa-5,8,10,14-tetraenoate in the extracellular. Glutathione Peroxidase (reversible), encoded by Gpx5.
- 12-Hydroperoxyeicosa-5,8,10,14-tetraenoate → (5Z,9E,14Z)-(8Xi,11R,12S)-11,12-Epoxy-8-Hydroxyicosa-5,9,14-Trienoate in the extracellular. Glutathione Peroxidase, encoded by Gpx6.
- (5Z,9E,14Z)-(8Xi,11R,12S)-11,12-Epoxy-8-Hydroxyicosa-5,9,14-Trienoate → 12-Hydroperoxyeicosa-5,8,10,14-tetraenoate in the extracellular. Glutathione Peroxidase (reversible), encoded by Gpx6.
- 12-Hydroperoxyeicosa-5,8,10,14-tetraenoate → (5Z,9E,14Z)-(8Xi,11R,12S)-11,12-Epoxy-8-Hydroxyicosa-5,9,14-Trienoate in the extracellular. Glutathione Peroxidase, encoded by Gpx7.
- (5Z,9E,14Z)-(8Xi,11R,12S)-11,12-Epoxy-8-Hydroxyicosa-5,9,14-Trienoate → 12-Hydroperoxyeicosa-5,8,10,14-tetraenoate in the extracellular. Glutathione Peroxidase (reversible), encoded by Gpx7.
- 12-Hydroperoxyeicosa-5,8,10,14-tetraenoate → (5Z,9E,14Z)-(8Xi,11R,12S)-11,12-Epoxy-8-Hydroxyicosa-5,9,14-Trienoate in the extracellular. Glutathione Peroxidase, encoded by Gpx3.
- (5Z,9E,14Z)-(8Xi,11R,12S)-11,12-Epoxy-8-Hydroxyicosa-5,9,14-Trienoate → 12-Hydroperoxyeicosa-5,8,10,14-tetraenoate in the extracellular. Glutathione Peroxidase (reversible), encoded by Gpx3.
- Arachidonate + Oxygen → 12-Hydroperoxyeicosa-5,8,10,14-tetraenoate in the endoplasmic_reticulum. Arachidonate:Oxygen 12-Oxidoreductase, encoded by Alox12.
- 12-Hydroperoxyeicosa-5,8,10,14-tetraenoate + 2 Reduced Glutathione → 12-Hydroxyeicosatetraenoate + Glutathione Disulfide (Oxidized Glutathione) + H2O in the endoplasmic_reticulum. Arachidonate 12-Lipoxygenase, encoded by Alox12.
- 12-Hydroxyeicosatetraenoate + H2O + NADP+ → H+ + Leukotriene B4 + NADPH in the endoplasmic_reticulum. Arachidonate 5-Lipoxygenase, encoded by Alox5.
- 2 12-Hydroxyeicosatetraenoate + Oxygen → 2 Leukotriene B4 in the endoplasmic_reticulum. Arachidonate 5-Lipoxygenase, no gene assigned.
- 12-Hydroperoxyeicosa-5,8,10,14-tetraenoate + 2 Reduced Glutathione → 12-Hydroxyeicosatetraenoate + Glutathione Disulfide (Oxidized Glutathione) + H2O in the cytoplasm. Arachidonate 12-Lipoxygenase, encoded by Alox12.
- 2 12-Hydroxyeicosatetraenoate + Oxygen → 2 Leukotriene B4 in the cytoplasm. Arachidonate 5-Lipoxygenase, no gene assigned.
- H+ + Leukotriene A4 + NADPH + Oxygen → 5(S),6(S)-Epoxy-15(S)-Hydroxy-7E,9E,11Z,13E-Eicosatetraenoic Acid Anion + H2O + NADP+ in the cytoplasm. Arachidonate 5-Lipoxygenase, encoded by Alox12.
- 5(S),6(S)-Epoxy-15(S)-Hydroxy-7E,9E,11Z,13E-Eicosatetraenoic Acid Anion + H2O → Lipoxin B4 in the cytoplasm. Microsomal Epoxide Hydrolase, encoded by Ephx2.
- Lipoxin B4 → 5(S),6(S)-Epoxy-15(S)-Hydroxy-7E,9E,11Z,13E-Eicosatetraenoic Acid Anion + H2O in the cytoplasm. Microsomal Epoxide Hydrolase (reversible), encoded by Ephx2.
- 5(S),6(S)-Epoxy-15(S)-Hydroxy-7E,9E,11Z,13E-Eicosatetraenoic Acid Anion + H2O → Lipoxin A4 in the cytoplasm. Microsomal Epoxide Hydrolase, encoded by Ephx2.
- Lipoxin A4 → 5(S),6(S)-Epoxy-15(S)-Hydroxy-7E,9E,11Z,13E-Eicosatetraenoic Acid Anion + H2O in the cytoplasm. Microsomal Epoxide Hydrolase (reversible), encoded by Ephx2.
- 2 5-Hydroxyeicosatetraenoate + Oxygen → 2 Leukotriene B4 in the endoplasmic_reticulum. Arachidonate 12-Lipoxygenase, no gene assigned.
- Arachidonate + H+ + NADPH + Oxygen → 5,6-Epoxy-8,11,14-eicosatrienoic Acid + H2O + NADP+ in the cytoplasm. Unspecific Monooxygenase, encoded by Cyp2d22.
- Arachidonate + H+ + NADPH + Oxygen → 5,6-Epoxy-8,11,14-eicosatrienoic Acid + H2O + NADP+ in the cytoplasm. Unspecific Monooxygenase, encoded by Cyp19a1.
- Arachidonate + H+ + NADPH + Oxygen → 5,6-Epoxy-8,11,14-eicosatrienoic Acid + H2O + NADP+ in the cytoplasm. Unspecific Monooxygenase, encoded by Cyp1b1.
- Arachidonate + H+ + NADPH + Oxygen → 5,6-Epoxy-8,11,14-eicosatrienoic Acid + H2O + NADP+ in the cytoplasm. Unspecific Monooxygenase, encoded by Cyp2c66.
- Arachidonate + H+ + NADPH + Oxygen → 5,6-Epoxy-8,11,14-eicosatrienoic Acid + H2O + NADP+ in the cytoplasm. Unspecific Monooxygenase, encoded by Cyp2c65.
- Arachidonate + H+ + NADPH + Oxygen → 5,6-Epoxy-8,11,14-eicosatrienoic Acid + H2O + NADP+ in the cytoplasm. Unspecific Monooxygenase, encoded by Cyp2c38.
- Arachidonate + H+ + NADPH + Oxygen → 5,6-Epoxy-8,11,14-eicosatrienoic Acid + H2O + NADP+ in the cytoplasm. Unspecific Monooxygenase, encoded by Cyp2c29.
- Arachidonate + H+ + NADPH + Oxygen → 5,6-Epoxy-8,11,14-eicosatrienoic Acid + H2O + NADP+ in the cytoplasm. Unspecific Monooxygenase, encoded by Cyp2c39.
- Arachidonate + H+ + NADPH + Oxygen → 5,6-Epoxy-8,11,14-eicosatrienoic Acid + H2O + NADP+ in the cytoplasm. Unspecific Monooxygenase, encoded by Cyp1a1.
- Arachidonate + H+ + NADPH + Oxygen → 5,6-Epoxy-8,11,14-eicosatrienoic Acid + H2O + NADP+ in the cytoplasm. Unspecific Monooxygenase, encoded by Cyp1a2.
- Arachidonate + H+ + NADPH + Oxygen → 5,6-Epoxy-8,11,14-eicosatrienoic Acid + H2O + NADP+ in the cytoplasm. Unspecific Monooxygenase, encoded by Cyp4b1.
- Arachidonate + H+ + NADPH + Oxygen → 5,6-Epoxy-8,11,14-eicosatrienoic Acid + H2O + NADP+ in the cytoplasm. Unspecific Monooxygenase, encoded by Cyp3a41b.
- Arachidonate + H+ + NADPH + Oxygen → 5,6-Epoxy-8,11,14-eicosatrienoic Acid + H2O + NADP+ in the cytoplasm. Unspecific Monooxygenase, encoded by Cyp2u1.
- Arachidonate + H+ + NADPH + Oxygen → 5,6-Epoxy-8,11,14-eicosatrienoic Acid + H2O + NADP+ in the cytoplasm. Unspecific Monooxygenase, encoded by Cyp3a25.
- Arachidonate + H+ + NADPH + Oxygen → 5,6-Epoxy-8,11,14-eicosatrienoic Acid + H2O + NADP+ in the cytoplasm. Unspecific Monooxygenase, encoded by Cyp3a13.
- Arachidonate + H+ + NADPH + Oxygen → 5,6-Epoxy-8,11,14-eicosatrienoic Acid + H2O + NADP+ in the cytoplasm. Unspecific Monooxygenase, encoded by Cyp3a59.
- Arachidonate + H+ + NADPH + Oxygen → 5,6-Epoxy-8,11,14-eicosatrienoic Acid + H2O + NADP+ in the cytoplasm. Unspecific Monooxygenase, encoded by Cyp3a57.
- Arachidonate + H+ + NADPH + Oxygen → 5,6-Epoxy-8,11,14-eicosatrienoic Acid + H2O + NADP+ in the cytoplasm. Unspecific Monooxygenase, encoded by Cyp2s1.
- Arachidonate + H+ + NADPH + Oxygen → 5,6-Epoxy-8,11,14-eicosatrienoic Acid + H2O + NADP+ in the cytoplasm. Unspecific Monooxygenase, encoded by Cyp4f40.
- Arachidonate + H+ + NADPH + Oxygen → 5,6-Epoxy-8,11,14-eicosatrienoic Acid + H2O + NADP+ in the cytoplasm. Unspecific Monooxygenase, encoded by Cyp4f14.
- Arachidonate + H+ + NADPH + Oxygen → 5,6-Epoxy-8,11,14-eicosatrienoic Acid + H2O + NADP+ in the cytoplasm. Unspecific Monooxygenase, encoded by Cyp4x1.
- Arachidonate + H+ + NADPH + Oxygen → 5,6-Epoxy-8,11,14-eicosatrienoic Acid + H2O + NADP+ in the cytoplasm. Unspecific Monooxygenase, encoded by Cyp4f15.
- Arachidonate + H+ + NADPH + Oxygen → 5,6-Epoxy-8,11,14-eicosatrienoic Acid + H2O + NADP+ in the cytoplasm. Unspecific Monooxygenase, encoded by Cyp3a11.
- Arachidonate + H+ + NADPH + Oxygen → 5,6-Epoxy-8,11,14-eicosatrienoic Acid + H2O + NADP+ in the cytoplasm. Unspecific Monooxygenase, encoded by Cyp2b10.
- Arachidonate + H+ + NADPH + Oxygen → 5,6-Epoxy-8,11,14-eicosatrienoic Acid + H2O + NADP+ in the cytoplasm. Unspecific Monooxygenase, encoded by Cyp2f2.
- Arachidonate + H+ + NADPH + Oxygen → 5,6-Epoxy-8,11,14-eicosatrienoic Acid + H2O + NADP+ in the cytoplasm. Unspecific Monooxygenase, encoded by Cyp2a4.
- Arachidonate + H+ + NADPH + Oxygen → 5,6-Epoxy-8,11,14-eicosatrienoic Acid + H2O + NADP+ in the cytoplasm. Unspecific Monooxygenase, encoded by Cyp2a5.
- Arachidonate + H+ + NADPH + Oxygen → 5,6-Epoxy-8,11,14-eicosatrienoic Acid + H2O + NADP+ in the cytoplasm. Unspecific Monooxygenase, encoded by Cyp3a41a.
- Arachidonate + H+ + NADPH + Oxygen → 5,6-Epoxy-8,11,14-eicosatrienoic Acid + H2O + NADP+ in the cytoplasm. Unspecific Monooxygenase, encoded by Cyp3a44.
- Arachidonate + H+ + NADPH + Oxygen → 5,6-Epoxy-8,11,14-eicosatrienoic Acid + H2O + NADP+ in the cytoplasm. Unspecific Monooxygenase, encoded by Cyp3a16.
- Arachidonate + H+ + NADPH + Oxygen → 5,6-Epoxy-8,11,14-eicosatrienoic Acid + H2O + NADP+ in the cytoplasm. Unspecific Monooxygenase, encoded by Cyp2c55.
- Arachidonate + H+ + NADPH + Oxygen → 5,6-Epoxy-8,11,14-eicosatrienoic Acid + H2O + NADP+ in the cytoplasm. Unspecific Monooxygenase, encoded by Cyp2e1.
- Arachidonate + H+ + NADPH + Oxygen → 5,6-Epoxy-8,11,14-eicosatrienoic Acid + H2O + NADP+ in the cytoplasm. Unspecific Monooxygenase, encoded by Cyp2j6.
- Arachidonate + H+ + NADPH + Oxygen → 8,9-Epoxyeicosatrienoic Acid + H2O + NADP+ in the cytoplasm. Unspecific Monooxygenase, encoded by Cyp2d22.
- Arachidonate + H+ + NADPH + Oxygen → 8,9-Epoxyeicosatrienoic Acid + H2O + NADP+ in the cytoplasm. Unspecific Monooxygenase, encoded by Cyp19a1.
- Arachidonate + H+ + NADPH + Oxygen → 8,9-Epoxyeicosatrienoic Acid + H2O + NADP+ in the cytoplasm. Unspecific Monooxygenase, encoded by Cyp1b1.
- Arachidonate + H+ + NADPH + Oxygen → 8,9-Epoxyeicosatrienoic Acid + H2O + NADP+ in the cytoplasm. Unspecific Monooxygenase, encoded by Cyp2c66.
- Arachidonate + H+ + NADPH + Oxygen → 8,9-Epoxyeicosatrienoic Acid + H2O + NADP+ in the cytoplasm. Unspecific Monooxygenase, encoded by Cyp2c65.
- Arachidonate + H+ + NADPH + Oxygen → 8,9-Epoxyeicosatrienoic Acid + H2O + NADP+ in the cytoplasm. Unspecific Monooxygenase, encoded by Cyp2c38.
- Arachidonate + H+ + NADPH + Oxygen → 8,9-Epoxyeicosatrienoic Acid + H2O + NADP+ in the cytoplasm. Unspecific Monooxygenase, encoded by Cyp2c29.
- Arachidonate + H+ + NADPH + Oxygen → 8,9-Epoxyeicosatrienoic Acid + H2O + NADP+ in the cytoplasm. Unspecific Monooxygenase, encoded by Cyp2c39.
- Arachidonate + H+ + NADPH + Oxygen → 8,9-Epoxyeicosatrienoic Acid + H2O + NADP+ in the cytoplasm. Unspecific Monooxygenase, encoded by Cyp1a1.
- Arachidonate + H+ + NADPH + Oxygen → 8,9-Epoxyeicosatrienoic Acid + H2O + NADP+ in the cytoplasm. Unspecific Monooxygenase, encoded by Cyp1a2.
- Arachidonate + H+ + NADPH + Oxygen → 8,9-Epoxyeicosatrienoic Acid + H2O + NADP+ in the cytoplasm. Unspecific Monooxygenase, encoded by Cyp4b1.
- Arachidonate + H+ + NADPH + Oxygen → 8,9-Epoxyeicosatrienoic Acid + H2O + NADP+ in the cytoplasm. Unspecific Monooxygenase, encoded by Cyp3a41b.
- Arachidonate + H+ + NADPH + Oxygen → 8,9-Epoxyeicosatrienoic Acid + H2O + NADP+ in the cytoplasm. Unspecific Monooxygenase, encoded by Cyp2u1.
- Arachidonate + H+ + NADPH + Oxygen → 8,9-Epoxyeicosatrienoic Acid + H2O + NADP+ in the cytoplasm. Unspecific Monooxygenase, encoded by Cyp3a25.
- Arachidonate + H+ + NADPH + Oxygen → 8,9-Epoxyeicosatrienoic Acid + H2O + NADP+ in the cytoplasm. Unspecific Monooxygenase, encoded by Cyp3a13.
- Arachidonate + H+ + NADPH + Oxygen → 8,9-Epoxyeicosatrienoic Acid + H2O + NADP+ in the cytoplasm. Unspecific Monooxygenase, encoded by Cyp3a59.
- Arachidonate + H+ + NADPH + Oxygen → 8,9-Epoxyeicosatrienoic Acid + H2O + NADP+ in the cytoplasm. Unspecific Monooxygenase, encoded by Cyp3a57.
- Arachidonate + H+ + NADPH + Oxygen → 8,9-Epoxyeicosatrienoic Acid + H2O + NADP+ in the cytoplasm. Unspecific Monooxygenase, encoded by Cyp2s1.
- Arachidonate + H+ + NADPH + Oxygen → 8,9-Epoxyeicosatrienoic Acid + H2O + NADP+ in the cytoplasm. Unspecific Monooxygenase, encoded by Cyp4f40.
- Arachidonate + H+ + NADPH + Oxygen → 8,9-Epoxyeicosatrienoic Acid + H2O + NADP+ in the cytoplasm. Unspecific Monooxygenase, encoded by Cyp4f14.
- Arachidonate + H+ + NADPH + Oxygen → 8,9-Epoxyeicosatrienoic Acid + H2O + NADP+ in the cytoplasm. Unspecific Monooxygenase, encoded by Cyp4x1.
- Arachidonate + H+ + NADPH + Oxygen → 8,9-Epoxyeicosatrienoic Acid + H2O + NADP+ in the cytoplasm. Unspecific Monooxygenase, encoded by Cyp4f15.
- Arachidonate + H+ + NADPH + Oxygen → 8,9-Epoxyeicosatrienoic Acid + H2O + NADP+ in the cytoplasm. Unspecific Monooxygenase, encoded by Cyp3a11.
- Arachidonate + H+ + NADPH + Oxygen → 8,9-Epoxyeicosatrienoic Acid + H2O + NADP+ in the cytoplasm. Unspecific Monooxygenase, encoded by Cyp2b10.
- Arachidonate + H+ + NADPH + Oxygen → 8,9-Epoxyeicosatrienoic Acid + H2O + NADP+ in the cytoplasm. Unspecific Monooxygenase, encoded by Cyp2f2.
- Arachidonate + H+ + NADPH + Oxygen → 8,9-Epoxyeicosatrienoic Acid + H2O + NADP+ in the cytoplasm. Unspecific Monooxygenase, encoded by Cyp2a4.
- Arachidonate + H+ + NADPH + Oxygen → 8,9-Epoxyeicosatrienoic Acid + H2O + NADP+ in the cytoplasm. Unspecific Monooxygenase, encoded by Cyp2a5.
- Arachidonate + H+ + NADPH + Oxygen → 8,9-Epoxyeicosatrienoic Acid + H2O + NADP+ in the cytoplasm. Unspecific Monooxygenase, encoded by Cyp3a41a.
- Arachidonate + H+ + NADPH + Oxygen → 8,9-Epoxyeicosatrienoic Acid + H2O + NADP+ in the cytoplasm. Unspecific Monooxygenase, encoded by Cyp3a44.
- Arachidonate + H+ + NADPH + Oxygen → 8,9-Epoxyeicosatrienoic Acid + H2O + NADP+ in the cytoplasm. Unspecific Monooxygenase, encoded by Cyp3a16.
- Arachidonate + H+ + NADPH + Oxygen → 8,9-Epoxyeicosatrienoic Acid + H2O + NADP+ in the cytoplasm. Unspecific Monooxygenase, encoded by Cyp2c55.
- Arachidonate + H+ + NADPH + Oxygen → 8,9-Epoxyeicosatrienoic Acid + H2O + NADP+ in the cytoplasm. Unspecific Monooxygenase, encoded by Cyp2e1.
- Arachidonate + H+ + NADPH + Oxygen → 8,9-Epoxyeicosatrienoic Acid + H2O + NADP+ in the cytoplasm. Unspecific Monooxygenase, encoded by Cyp2j6.
- Arachidonate + H+ + NADPH + Oxygen → 11,12-Epoxyeicosatrienoic Acid + H2O + NADP+ in the cytoplasm. HMR 0950, encoded by Cyp2d22.
- Arachidonate + H+ + NADPH + Oxygen → 11,12-Epoxyeicosatrienoic Acid + H2O + NADP+ in the cytoplasm. HMR 0950, encoded by Cyp19a1.
- Arachidonate + H+ + NADPH + Oxygen → 11,12-Epoxyeicosatrienoic Acid + H2O + NADP+ in the cytoplasm. HMR 0950, encoded by Cyp1b1.
- Arachidonate + H+ + NADPH + Oxygen → 11,12-Epoxyeicosatrienoic Acid + H2O + NADP+ in the cytoplasm. HMR 0950, encoded by Cyp2c66.
- Arachidonate + H+ + NADPH + Oxygen → 11,12-Epoxyeicosatrienoic Acid + H2O + NADP+ in the cytoplasm. HMR 0950, encoded by Cyp2c65.
- Arachidonate + H+ + NADPH + Oxygen → 11,12-Epoxyeicosatrienoic Acid + H2O + NADP+ in the cytoplasm. HMR 0950, encoded by Cyp2c38.
- Arachidonate + H+ + NADPH + Oxygen → 11,12-Epoxyeicosatrienoic Acid + H2O + NADP+ in the cytoplasm. HMR 0950, encoded by Cyp2c29.
- Arachidonate + H+ + NADPH + Oxygen → 11,12-Epoxyeicosatrienoic Acid + H2O + NADP+ in the cytoplasm. HMR 0950, encoded by Cyp2c39.
- Arachidonate + H+ + NADPH + Oxygen → 11,12-Epoxyeicosatrienoic Acid + H2O + NADP+ in the cytoplasm. HMR 0950, encoded by Cyp1a1.
- Arachidonate + H+ + NADPH + Oxygen → 11,12-Epoxyeicosatrienoic Acid + H2O + NADP+ in the cytoplasm. HMR 0950, encoded by Cyp1a2.
- Arachidonate + H+ + NADPH + Oxygen → 11,12-Epoxyeicosatrienoic Acid + H2O + NADP+ in the cytoplasm. HMR 0950, encoded by Cyp4b1.
- Arachidonate + H+ + NADPH + Oxygen → 11,12-Epoxyeicosatrienoic Acid + H2O + NADP+ in the cytoplasm. HMR 0950, encoded by Cyp3a41b.
- Arachidonate + H+ + NADPH + Oxygen → 11,12-Epoxyeicosatrienoic Acid + H2O + NADP+ in the cytoplasm. HMR 0950, encoded by Cyp2u1.
- Arachidonate + H+ + NADPH + Oxygen → 11,12-Epoxyeicosatrienoic Acid + H2O + NADP+ in the cytoplasm. HMR 0950, encoded by Cyp3a25.
- Arachidonate + H+ + NADPH + Oxygen → 11,12-Epoxyeicosatrienoic Acid + H2O + NADP+ in the cytoplasm. HMR 0950, encoded by Cyp3a13.
- Arachidonate + H+ + NADPH + Oxygen → 11,12-Epoxyeicosatrienoic Acid + H2O + NADP+ in the cytoplasm. HMR 0950, encoded by Cyp3a59.
- Arachidonate + H+ + NADPH + Oxygen → 11,12-Epoxyeicosatrienoic Acid + H2O + NADP+ in the cytoplasm. HMR 0950, encoded by Cyp3a57.
- Arachidonate + H+ + NADPH + Oxygen → 11,12-Epoxyeicosatrienoic Acid + H2O + NADP+ in the cytoplasm. HMR 0950, encoded by Cyp2s1.
- Arachidonate + H+ + NADPH + Oxygen → 11,12-Epoxyeicosatrienoic Acid + H2O + NADP+ in the cytoplasm. HMR 0950, encoded by Cyp4f40.
- Arachidonate + H+ + NADPH + Oxygen → 11,12-Epoxyeicosatrienoic Acid + H2O + NADP+ in the cytoplasm. HMR 0950, encoded by Cyp4f14.
- Arachidonate + H+ + NADPH + Oxygen → 11,12-Epoxyeicosatrienoic Acid + H2O + NADP+ in the cytoplasm. HMR 0950, encoded by Cyp4x1.
- Arachidonate + H+ + NADPH + Oxygen → 11,12-Epoxyeicosatrienoic Acid + H2O + NADP+ in the cytoplasm. HMR 0950, encoded by Cyp4f15.
- Arachidonate + H+ + NADPH + Oxygen → 11,12-Epoxyeicosatrienoic Acid + H2O + NADP+ in the cytoplasm. HMR 0950, encoded by Cyp3a11.
- Arachidonate + H+ + NADPH + Oxygen → 11,12-Epoxyeicosatrienoic Acid + H2O + NADP+ in the cytoplasm. HMR 0950, encoded by Cyp2b10.
- Arachidonate + H+ + NADPH + Oxygen → 11,12-Epoxyeicosatrienoic Acid + H2O + NADP+ in the cytoplasm. HMR 0950, encoded by Cyp2f2.
- Arachidonate + H+ + NADPH + Oxygen → 11,12-Epoxyeicosatrienoic Acid + H2O + NADP+ in the cytoplasm. HMR 0950, encoded by Cyp2a4.
- Arachidonate + H+ + NADPH + Oxygen → 11,12-Epoxyeicosatrienoic Acid + H2O + NADP+ in the cytoplasm. HMR 0950, encoded by Cyp2a5.
- Arachidonate + H+ + NADPH + Oxygen → 11,12-Epoxyeicosatrienoic Acid + H2O + NADP+ in the cytoplasm. HMR 0950, encoded by Cyp3a41a.
- Arachidonate + H+ + NADPH + Oxygen → 11,12-Epoxyeicosatrienoic Acid + H2O + NADP+ in the cytoplasm. HMR 0950, encoded by Cyp3a44.
- Arachidonate + H+ + NADPH + Oxygen → 11,12-Epoxyeicosatrienoic Acid + H2O + NADP+ in the cytoplasm. HMR 0950, encoded by Cyp3a16.
- Arachidonate + H+ + NADPH + Oxygen → 11,12-Epoxyeicosatrienoic Acid + H2O + NADP+ in the cytoplasm. HMR 0950, encoded by Cyp2c55.
- Arachidonate + H+ + NADPH + Oxygen → 11,12-Epoxyeicosatrienoic Acid + H2O + NADP+ in the cytoplasm. HMR 0950, encoded by Cyp2e1.
- Arachidonate + H+ + NADPH + Oxygen → 11,12-Epoxyeicosatrienoic Acid + H2O + NADP+ in the cytoplasm. HMR 0950, encoded by Cyp2j6.
- Arachidonate + H+ + NADPH + Oxygen → 14,15-Epoxy-5,8,11-Eicosatrienoic Acid + H2O + NADP+ in the cytoplasm. HMR 0954, encoded by Cyp2d22.
- Arachidonate + H+ + NADPH + Oxygen → 14,15-Epoxy-5,8,11-Eicosatrienoic Acid + H2O + NADP+ in the cytoplasm. HMR 0954, encoded by Cyp19a1.
- Arachidonate + H+ + NADPH + Oxygen → 14,15-Epoxy-5,8,11-Eicosatrienoic Acid + H2O + NADP+ in the cytoplasm. HMR 0954, encoded by Cyp1b1.
- Arachidonate + H+ + NADPH + Oxygen → 14,15-Epoxy-5,8,11-Eicosatrienoic Acid + H2O + NADP+ in the cytoplasm. HMR 0954, encoded by Cyp2c66.
- Arachidonate + H+ + NADPH + Oxygen → 14,15-Epoxy-5,8,11-Eicosatrienoic Acid + H2O + NADP+ in the cytoplasm. HMR 0954, encoded by Cyp2c65.
- Arachidonate + H+ + NADPH + Oxygen → 14,15-Epoxy-5,8,11-Eicosatrienoic Acid + H2O + NADP+ in the cytoplasm. HMR 0954, encoded by Cyp2c38.
- Arachidonate + H+ + NADPH + Oxygen → 14,15-Epoxy-5,8,11-Eicosatrienoic Acid + H2O + NADP+ in the cytoplasm. HMR 0954, encoded by Cyp2c29.
- Arachidonate + H+ + NADPH + Oxygen → 14,15-Epoxy-5,8,11-Eicosatrienoic Acid + H2O + NADP+ in the cytoplasm. HMR 0954, encoded by Cyp2c39.
- Arachidonate + H+ + NADPH + Oxygen → 14,15-Epoxy-5,8,11-Eicosatrienoic Acid + H2O + NADP+ in the cytoplasm. HMR 0954, encoded by Cyp1a1.
- Arachidonate + H+ + NADPH + Oxygen → 14,15-Epoxy-5,8,11-Eicosatrienoic Acid + H2O + NADP+ in the cytoplasm. HMR 0954, encoded by Cyp1a2.
- Arachidonate + H+ + NADPH + Oxygen → 14,15-Epoxy-5,8,11-Eicosatrienoic Acid + H2O + NADP+ in the cytoplasm. HMR 0954, encoded by Cyp4b1.
- Arachidonate + H+ + NADPH + Oxygen → 14,15-Epoxy-5,8,11-Eicosatrienoic Acid + H2O + NADP+ in the cytoplasm. HMR 0954, encoded by Cyp3a41b.
- Arachidonate + H+ + NADPH + Oxygen → 14,15-Epoxy-5,8,11-Eicosatrienoic Acid + H2O + NADP+ in the cytoplasm. HMR 0954, encoded by Cyp2u1.
- Arachidonate + H+ + NADPH + Oxygen → 14,15-Epoxy-5,8,11-Eicosatrienoic Acid + H2O + NADP+ in the cytoplasm. HMR 0954, encoded by Cyp3a25.
- Arachidonate + H+ + NADPH + Oxygen → 14,15-Epoxy-5,8,11-Eicosatrienoic Acid + H2O + NADP+ in the cytoplasm. HMR 0954, encoded by Cyp3a13.
- Arachidonate + H+ + NADPH + Oxygen → 14,15-Epoxy-5,8,11-Eicosatrienoic Acid + H2O + NADP+ in the cytoplasm. HMR 0954, encoded by Cyp3a59.
- Arachidonate + H+ + NADPH + Oxygen → 14,15-Epoxy-5,8,11-Eicosatrienoic Acid + H2O + NADP+ in the cytoplasm. HMR 0954, encoded by Cyp3a57.
- Arachidonate + H+ + NADPH + Oxygen → 14,15-Epoxy-5,8,11-Eicosatrienoic Acid + H2O + NADP+ in the cytoplasm. HMR 0954, encoded by Cyp2s1.
- Arachidonate + H+ + NADPH + Oxygen → 14,15-Epoxy-5,8,11-Eicosatrienoic Acid + H2O + NADP+ in the cytoplasm. HMR 0954, encoded by Cyp4f40.
- Arachidonate + H+ + NADPH + Oxygen → 14,15-Epoxy-5,8,11-Eicosatrienoic Acid + H2O + NADP+ in the cytoplasm. HMR 0954, encoded by Cyp4f14.
- Arachidonate + H+ + NADPH + Oxygen → 14,15-Epoxy-5,8,11-Eicosatrienoic Acid + H2O + NADP+ in the cytoplasm. HMR 0954, encoded by Cyp4x1.
- Arachidonate + H+ + NADPH + Oxygen → 14,15-Epoxy-5,8,11-Eicosatrienoic Acid + H2O + NADP+ in the cytoplasm. HMR 0954, encoded by Cyp4f15.
- Arachidonate + H+ + NADPH + Oxygen → 14,15-Epoxy-5,8,11-Eicosatrienoic Acid + H2O + NADP+ in the cytoplasm. HMR 0954, encoded by Cyp3a11.
- Arachidonate + H+ + NADPH + Oxygen → 14,15-Epoxy-5,8,11-Eicosatrienoic Acid + H2O + NADP+ in the cytoplasm. HMR 0954, encoded by Cyp2b10.
- Arachidonate + H+ + NADPH + Oxygen → 14,15-Epoxy-5,8,11-Eicosatrienoic Acid + H2O + NADP+ in the cytoplasm. HMR 0954, encoded by Cyp2f2.
- Arachidonate + H+ + NADPH + Oxygen → 14,15-Epoxy-5,8,11-Eicosatrienoic Acid + H2O + NADP+ in the cytoplasm. HMR 0954, encoded by Cyp2a4.
- Arachidonate + H+ + NADPH + Oxygen → 14,15-Epoxy-5,8,11-Eicosatrienoic Acid + H2O + NADP+ in the cytoplasm. HMR 0954, encoded by Cyp2a5.
- Arachidonate + H+ + NADPH + Oxygen → 14,15-Epoxy-5,8,11-Eicosatrienoic Acid + H2O + NADP+ in the cytoplasm. HMR 0954, encoded by Cyp3a41a.
- Arachidonate + H+ + NADPH + Oxygen → 14,15-Epoxy-5,8,11-Eicosatrienoic Acid + H2O + NADP+ in the cytoplasm. HMR 0954, encoded by Cyp3a44.
- Arachidonate + H+ + NADPH + Oxygen → 14,15-Epoxy-5,8,11-Eicosatrienoic Acid + H2O + NADP+ in the cytoplasm. HMR 0954, encoded by Cyp3a16.
- Arachidonate + H+ + NADPH + Oxygen → 14,15-Epoxy-5,8,11-Eicosatrienoic Acid + H2O + NADP+ in the cytoplasm. HMR 0954, encoded by Cyp2c55.
- Arachidonate + H+ + NADPH + Oxygen → 14,15-Epoxy-5,8,11-Eicosatrienoic Acid + H2O + NADP+ in the cytoplasm. HMR 0954, encoded by Cyp2e1.
- Arachidonate + H+ + NADPH + Oxygen → 14,15-Epoxy-5,8,11-Eicosatrienoic Acid + H2O + NADP+ in the cytoplasm. HMR 0954, encoded by Cyp2j6.
- 2-Arachidonoylglycerol + H2O → Arachidonate + Glycerol + H+ in the cytoplasm. RE2563, no gene assigned.
- Arachidonate + Glycerol + H+ → 2-Arachidonoylglycerol + H2O in the cytoplasm. RE2563 (reversible), no gene assigned.
- Arachidonate + FADH2 + Oxygen → 5,6-Epoxy-8,11,14-eicosatrienoic Acid + FAD + H2O in the cytoplasm. Unspecific Monooxygenase, no gene assigned.
- Arachidonate + FADH2 + Oxygen → 11,12-Epoxyeicosatrienoic Acid + FAD + H2O in the cytoplasm. Unspecific Monooxygenase, no gene assigned.
- Arachidonate + FADH2 + Oxygen → 8,9-Epoxyeicosatrienoic Acid + FAD + H2O in the cytoplasm. Unspecific Monooxygenase, no gene assigned.
- Arachidonate + FADH2 + Oxygen → 14,15-Epoxy-5,8,11-Eicosatrienoic Acid + FAD + H2O in the cytoplasm. Unspecific Monooxygenase, no gene assigned.
- 15S-Hydroperoxyeicosatetraenoate + Oxygen → 5(S),6(S)-Epoxy-15(S)-Hydroxy-7E,9E,11Z,13E-Eicosatetraenoic Acid Anion + Hydrogen Peroxide in the cytoplasm. Arachidonate 5-Lipoxygenase, no gene assigned.
- 15S-Hydroperoxyeicosatetraenoate → 14,15-Dihete in the cytoplasm. Arachidonate 12-Lipoxygenase, encoded by Alox12.
- 14,15-Dihete → 15S-Hydroperoxyeicosatetraenoate in the cytoplasm. Arachidonate 12-Lipoxygenase (reversible), encoded by Alox12.
- 2 14,15-Dihete + Oxygen → 2 Lipoxin B4 in the cytoplasm. Arachidonate 5-Lipoxygenase, no gene assigned.